# De Novo Triacylglycerol Biosynthesis TG(16:1(9Z)/20:4(5Z,8Z,11Z,14Z)/20:4(8Z,11Z,14Z,17Z)) (SMP0089733, PW090753)

Organism: Rattus norvegicus
Category: Metabolic
Propagated by homology from PW022365

## Summary
A triglyceride (TG, triacylglycerol, TAG, or triacylglyceride) is an ester derived from glycerol and three fatty acids. Triglycerides are the main constituents of body fat in humans and other animals, as well as vegetable fat. They are also present in the blood to enable the bidirectional transference of adipose fat and blood glucose from the liver, and are a major component of human skin oils (Wikipedia). De novo biosynthesis of triglycerides is also known as the phosphatidic acid pathway, and it is mainly associated with the liver and adipose tissue. All membrane-localized enzymes are coloured dark green in the image. First, dihydroxyacetone phosphate (or glycerone phosphate) from glycolysis is used by the cytosolic enzyme glycerol-3-phosphate dehydrogenase [NAD(+)] to synthesize sn-glycerol 3-phosphate. Second, the mitochondrial outer membrane enzyme glycerol-3-phosphate acyltransferase esterifies an acyl-group to the sn-1 position of sn-glycerol 3-phosphate to form 1-acyl-sn-glycerol 3-phosphate (lysophosphatidic acid or LPA). The next three steps are localized to the endoplasmic reticulum membrane. The enzyme 1-acyl-sn-glycerol-3-phosphate acyltransferase converts LPA into phosphatidic acid (1,2-diacyl-sn-glycerol 3-phosphate) by esterifying an acyl-group to the sn-2 position of the glycerol backbone. Next, magnesium-dependent phosphatidate phosphatase catalyzes the conversion of phosphatidic acid into diacylglycerol. Last, the enzyme diacylglycerol O-acyltransferase synthesizes triacylglycerol from diacylglycerol and a fatty acyl-CoA.

## Proteins
Glycerol-3-phosphate dehydrogenase [NAD(+)] (Gpd1l, D3ZAP9); Glycerol-3-phosphate acyltransferase 2, mitochondrial (Gpat2, D3ZI76); 1-acylglycerol-3-phosphate O-acyltransferase 1; Lipin 2; Diacylglycerol O-acyltransferase 1 (Dgat1, Q9ERM3)

## Metabolites
Arachidonyl-CoA; Coenzyme A; DG(16:1(9Z)/20:4(5Z,8Z,11Z,14Z)/0:0); Dihydroxyacetone phosphate; Eicosatetraenoyl-CoA; Glycerol 3-phosphate; Hydrogen Ion; LPA(16:1(9Z)/0:0); NAD; NADH; PA(16:1(9Z)/20:4(5Z,8Z,11Z,14Z)); Palmitoleyl-CoA; Phosphate; TG(16:1(9Z)/20:4(5Z,8Z,11Z,14Z)/20:4(8Z,11Z,14Z,17Z)); Water

## Reactions and transport
1. NADH + Dihydroxyacetone phosphate + Hydrogen Ion => NAD + Glycerol 3-phosphate; catalyst: Glycerol-3-phosphate dehydrogenase [NAD(+)], cytoplasmic (Gpd1l)
2. Palmitoleyl-CoA + Glycerol 3-phosphate => Coenzyme A + LPA(16:1(9Z)/0:0); catalyst: Glycerol-3-phosphate acyltransferase 2, mitochondrial (Gpat2)
3. Transport: LPA(16:1(9Z)/0:0) [Mitochondrial Outer Membrane] => LPA(16:1(9Z)/0:0) [Endoplasmic Reticulum Membrane]
4. LPA(16:1(9Z)/0:0) + Arachidonyl-CoA => Coenzyme A + PA(16:1(9Z)/20:4(5Z,8Z,11Z,14Z)); catalyst: 1-acylglycerol-3-phosphate O-acyltransferase 1
5. Water + PA(16:1(9Z)/20:4(5Z,8Z,11Z,14Z)) => DG(16:1(9Z)/20:4(5Z,8Z,11Z,14Z)/0:0) + Phosphate; catalyst: Lipin 2
6. DG(16:1(9Z)/20:4(5Z,8Z,11Z,14Z)/0:0) + Eicosatetraenoyl-CoA => Coenzyme A + TG(16:1(9Z)/20:4(5Z,8Z,11Z,14Z)/20:4(8Z,11Z,14Z,17Z)); catalyst: Diacylglycerol O-acyltransferase (Dgat1)

## Linked pathways
Glycolysis via Dihydroxyacetone phosphate